Cardiolipin Biosynthesis CL(14:1(9Z)/14:1(9Z)/18:0/26:1(11Z)) (PW010657)

Organism: Saccharomyces cerevisiae S288C
Source: YMDB

Proteins
Probable 1-acyl-sn-glycerol-3-phosphate acyltransferase (SLC1, YDL052C, P33333); Glycerol-3-phosphate O-acyltransferase 1 (GPT1, YBL011W, P32784); Glycerol-3-phosphate O-acyltransferase 2 (GPT2, YKR067W, P36148); Lysophospholipid acyltransferase (ALE1, YOR175C, Q08548); CDP-diacylglycerol--glycerol-3-phosphate 3-phosphatidyltransferase (PGS1, YCL004W, P25578); Phosphatidate cytidylyltransferase (CDS1, YBR029C, P38221); Cardiolipin synthase (CRD1, YDL142C, Q07560); Lipase 5 (TGL5, YOR081C, Q12043); Lipase 4 (TGL4, YKR089C, P36165); Phosphatidylglycerophosphatase GEP4, mitochondrial (GEP4, YHR100C, P38812); Taz1p (N1NWI7); Cld1p (N1P9W4); Mitochondrial distribution and morphology protein 35 (MDM35, YKL053C-A, O60200); Mitochondrial distribution and morphology protein 10 (MDM10, YAL010C, P18409); Maintenance of mitochondrial morphology protein 1 (MMM1, YLL006W, P41800); Mitochondrial distribution and morphology protein 34 (MDM34, YGL219C, P53083); Phosphatidate cytidylyltransferase, mitochondrial (TAM41, YGR046W, P53230); Protein UPS1, mitochondrial (UPS1, YLR193C, Q05776); Lysophosphatidic acid:oleoyl-CoA acyltransferase 1 (LOA1, YPR139C, Q06508); Mitochondrial distribution and morphology protein 12 (MDM12, YOL009C, Q92328)

Metabolites
Coenzyme A; Glycerol 3-phosphate; Pyrophosphate; LPA(16:0/0:0); Cytidine triphosphate; Palmityl-CoA; Dihydroxyacetone phosphate; Cytidine monophosphate; NADPH; NADP; hexadec-2-enoyl-CoA; palmitoyl-CoA; hydron; water; phosphate; PA(16:0/16:1(9Z)); CL(14:1(9Z)/14:1(9Z)/18:0/26:1(11Z)); 1-MLCL(0:0/14:1(9Z)/14:1(9Z)/18:0); 2-MLCL(14:1(9Z)/14:1(9Z)/18:0/0:0); CDP-DG(14:1(9Z)/14:1(9Z)); CDP-DG(18:0/26:1(11Z)); PA(14:1(9Z)/14:1(9Z)); PGP(16:0/16:0); PG(16:0/16:0); Glycerone phosphate

Reactions of these enzymes among the pathway's metabolites
1. PA(14:1(9Z)/14:1(9Z)) + Hydrogen Ion + Cytidine triphosphate => Pyrophosphate + CDP-DG(14:1(9Z)/14:1(9Z)); enzyme: Phosphatidate cytidylyltransferase (CDS1), Phosphatidate cytidylyltransferase, mitochondrial (TAM41)
2. CDP-DG(14:1(9Z)/14:1(9Z)) + Glycerol 3-phosphate => PGP(16:0/16:0) + Hydrogen Ion + Cytidine monophosphate; enzyme: CDP-diacylglycerol--glycerol-3-phosphate 3-phosphatidyltransferase (PGS1)
3. PGP(16:0/16:0) + water => phosphate + PG(16:0/16:0); enzyme: Phosphatidylglycerophosphatase GEP4, mitochondrial (GEP4)
4. PG(16:0/16:0) + CDP-DG(18:0/26:1(11Z)) => Cytidine monophosphate + Hydrogen Ion + CL(14:1(9Z)/14:1(9Z)/18:0/26:1(11Z)); enzyme: Cardiolipin synthase (CRD1)
5. CL(14:1(9Z)/14:1(9Z)/18:0/26:1(11Z)) => 1-MLCL(0:0/14:1(9Z)/14:1(9Z)/18:0); enzyme: Cld1p (N1P9W4)
6. 2-MLCL(14:1(9Z)/14:1(9Z)/18:0/0:0) => CL(14:1(9Z)/14:1(9Z)/18:0/26:1(11Z)); enzyme: Taz1p (N1NWI7)